One subsystem of Lactobacillus reuteri TD1 (Tjmoutinho/Lactobacillus), a genome-scale metabolic model of Limosilactobacillus reuteri TD1: 8 reactions and 12 genes.
The model file names no subsystems; reactions are grouped by the subsystem or pathway that their identifiers have in BiGG, VMH, KEGG or MetaCyc, so a group may be only a fragment of its pathway.

reaction | equation | compartment | EC | gene rule | PMID
(S)-2-Methyl-3-oxopropanoyl-CoA:pyruvate carboxyltransferase | Pyruvate + D-methylmalonyl-CoA <-> Oxaloacetate + Propionyl-CoA | cytosol | 2.1.3.1 | 1358027_._3_._peg_._125 | -
Malonyl-CoA:pyruvate carboxytransferase | Pyruvate + Malonyl-CoA <-> Acetyl-CoA + Oxaloacetate | cytosol | 2.1.3.1 | 1358027_._3_._peg_._125 | -
propanoyl-CoA:phosphate propanoyltransferase | Phosphate + Propionyl-CoA <-> CoA + Propionyl phosphate | cytosol | 2.3.1.-, 2.3.1.222, 2.3.1.8 | 1358027_._3_._peg_._412 | -
ATP:propanoate phosphotransferase | ATP + Propionate <-> ADP + Propionyl phosphate | cytosol | 2.7.2.1, 2.7.2.15 | 1358027_._3_._peg_._576 | -
3-oxopropanoate:NADP+ oxidoreductase (CoA-malonylating) | NADP + CoA + 3-Oxopropanoate <-> NADPH + H+ + Malonyl-CoA | cytosol | 1.2.1.-, 1.2.1.18, 1.2.1.75 | 1358027_._3_._peg_._644 | -
Propane-1,3-diol:NAD+ 1-oxidoreductase | NADH + H+ + Propanal <-> NAD + Optal | cytosol | 1.1.1.1, 1.1.1.202 | 1358027_._3_._peg_._32 | -
2-Hydroxybutyrate:NAD+ oxidoreductase | NAD + 2-Hydroxybutyrate <-> NADH + H+ + 2-Oxobutyrate | cytosol | 1.1.1.27 | 1358027_._3_._peg_._1362 or 1358027_._3_._peg_._1479 or 1358027_._3_._peg_._1609 or 1358027_._3_._peg_._1938 or 1358027_._3_._peg_._197 or 1358027_._3_._peg_._799 or 1358027_._3_._peg_._938 | -
propanoyl-CoA:formate C-propanoyltransferase | CoA + 2-Oxobutyrate -> Formate + Propionyl-CoA | cytosol | 2.3.1.-, 2.3.1.54 | - | -

Genes: 1358027_._3_._peg_._125, 1358027_._3_._peg_._644, 1358027_._3_._peg_._412, 1358027_._3_._peg_._576, 1358027_._3_._peg_._32, 1358027_._3_._peg_._1362, 1358027_._3_._peg_._1479, 1358027_._3_._peg_._1609, 1358027_._3_._peg_._1938, 1358027_._3_._peg_._197, 1358027_._3_._peg_._799, 1358027_._3_._peg_._938

Subsystem: Propanoate metabolism